One subsystem of AGORA2 Burkholderia cenocepacia H111, a genome-scale metabolic model of Burkholderia cenocepacia H111, version 2.01: 13 reactions and 29 genes.

1. 1D-1-Guanidino-3-amino-1,3-dideoxy-scyllo-inositol:pyruvate aminotransferase
   1D-1-Guanidino-3-amino-1,3-dideoxy-scyllo-inositol + Pyruvate <=> 1D-1-Guanidino-1-deoxy-3-dehydro-scyllo-inositol + L-alanine  (cytosol)
   Genes: I35_RS11885

2. Inositol-1, 4, 5-Trisphosphate 3-Kinase
   ATP + 1D-myo-inositol 1,4,5-trisphosphate(6-) => ADP + proton + 1D-myo-inositol 1,3,4,5-tetrakisphosphate(8-)  (cytosol)
   Genes: lpxK or I35_RS13095

3. Myo-Inositol 1-Phosphatase, EC 3.1.3.25
   Water + 1D-myo-inositol 1-phosphate(2-) => myo-inositol + hydrogenphosphate  (cytosol)
   Genes: I35_RS10440

4. inositol 2 dehydrogenase, EC 1.1.1.18
   myo-inositol + Nicotinamide adenine dinucleotide => 2-Inosose + proton + Nicotinamide adenine dinucleotide - reduced  (cytosol)
   Genes: (I35_RS06635 or I35_RS31695 or I35_RS13780) or (WP_006497367.1 or WP_006497760.1)

5. 2-Inosose dehydratase, EC 4.2.1.44
   2-Inosose => D-2,3-Diketo 4-deoxy-epi-inositol + Water  (cytosol)
   Genes: WP_006497759.1 or I35_RS06590 or I35_RS06630

6. D-2,3-Diketo 4-deoxy-epi-inositol dehydratase, EC 3.7.1
   D-2,3-Diketo 4-deoxy-epi-inositol + Water => 2-deoxy-5-keto-D-gluconic acid + proton  (cytosol)
   Genes: I35_RS06595

7. 5-deoxy-glucuronate isomerase (EC 5.3.1.-), EC 5.3.1.30
   5-Deoxy glucuronic acid <=> 2-deoxy-5-keto-D-gluconic acid  (cytosol)
   Genes: WP_006497765.1 or I35_RS06585

8. 2-Deoxy-5-Keto-D-gluconate kinase, EC 2.7.1.92
   ATP + 2-deoxy-5-keto-D-gluconic acid => ADP + 6-phosphonato-5-dehydro-2-deoxy-D-gluconate(3-) + proton  (cytosol)
   Genes: (WP_006497765.1 or I35_RS06585) and I35_RS06600

9. D-2,3-Dikety 4-deoxy-epi-inisitol dehydratase, EC 3.7.1.22
   D-2,3-Diketo 4-deoxy-epi-inositol + Water => 5-Deoxy glucuronic acid + proton  (cytosol)
   Genes: I35_RS06595 or (I35_RS08190 or I35_RS08105)

10. Myo-Inositol 3-Phosphatase, EC 3.1.3.25
   Water + 1D-myo-inositol 3-phosphate(2-) => myo-inositol + hydrogenphosphate  (cytosol)
   Genes: I35_RS10440

11. Myo-Inositol 4-Phosphatase, EC 3.1.3.25
   Water + 1D-myo-inositol 4-phosphate(2-) => myo-inositol + hydrogenphosphate  (cytosol)
   Genes: I35_RS10440

12. myo-Inositol-hexakisphosphate 6-phosphohydrolase
   Water + myo-inositol hexakisphosphate(12-) <=> myo-inositol 1,3,4,5,6-pentakisphosphate(10-) + hydrogenphosphate  (cytosol)
   Genes: WP_006498834.1 or I35_RS18155 or I35_RS03135 or serB or WP_006497489.1 or I35_RS10985 or WP_006482220.1 or I35_RS26850 or I35_RS02480 or I35_RS08835

13. ATP:1-phosphatidyl-1D-myo-inositol-4-phosphate 5-phosphotransferase
   ATP + 1-phosphatidyl-1D-myo-inositol 4-phosphate(3-) <=> ADP + proton + phosphatidylinositol 4,5-bisphosphate  (cytosol)
   Genes: aroK

Subsystem: Inositol phosphate metabolism